One subsystem of Andres (Talon-Jost/SynCom), a genome-scale metabolic model of an organism or community that the file does not name: 4 reactions and 3 genes.

reaction | equation | compartment | EC | gene rule | PMID
ATP:carbamate phosphotransferase | CO2 + NH3 + ATP <=> 2 H+ + ADP + Carbamoylphosphate | cytosol | 2.7.2.2 | gnl_DSMZ_unitig_0_quiver_consensus_5302148_5303038 | -
ATP:carbamate phosphotransferase | ATP + Carbamate <=> ADP + Carbamoylphosphate | cytosol | 2.7.2.2 | gnl_DSMZ_unitig_0_quiver_consensus_5302148_5303038 | -
Carbamoyl-phosphate:L-ornithine carbamoyltransferase | Carbamoylphosphate + Ornithine => Phosphate + H+ + Citrulline | cytosol | 2.1.3.3 | gnl_DSMZ_unitig_0_quiver_consensus_5301069_5302070 | -
L-Arginine iminohydrolase | H2O + L-Arginine => NH3 + Citrulline | cytosol | 3.5.3.6 | gnl_DSMZ_unitig_0_quiver_consensus_5299759_5300982 | -

Subsystem: ARGDEGRAD-PWY2